One subsystem of Anaerotruncus colihominis DSM 17241 (cgj-tang/MAMBO_MCMC_run), a genome-scale metabolic model of Anaerotruncus colihominis DSM 17241: 4 reactions and 2 genes.
The model file names no subsystems; reactions are grouped by the subsystem or pathway that their identifiers have in BiGG, VMH, KEGG or MetaCyc, so a group may be only a fragment of its pathway.

1. 3-deoxy-D-manno-octulosonic acid transferase, EC 2.4.99.13
   CMP-3-deoxy-D-manno-octulosonate + KDO-lipid IV(A) ⇌ CMP + H+ + KDO(2)-lipid IV(A)  (cytosol)

2. 3-deoxy-D-manno-octulosonic-acid 8-phosphate synthease, reversible, EC 2.5.1.55
   D-Arabinose 5-phosphate + H2O + Phosphoenolpyruvate ⇌ 3-Deoxy-D-manno-octulosonate 8-phosphate + phosphate  (cytosol)

3. sedoheptulose 7-phosphate isomerase (reversible), EC 5.3.1.-
   Sedoheptulose 7-phosphate ⇌ D-Glycero-D-manno-heptose 7-phosphate  (cytosol)
   Genes: 0000000.0.peg.3301

4. dTDP-4-dehydrorhamnose reductase, reversible, EC 1.1.1.133
   dTDP-4-dehydro-6-deoxy-L-mannose(2-) + H+ + NADPH ⇌ dTDP-L-rhamnose + NADP+  (cytosol)
   Genes: 0000000.0.peg.97

Subsystem: Lipopolysaccharide biosynthesis